Methionine and cysteine metabolism in Staphylococcus aureus subsp aureus VRS7
Subsystem of AGORA2 Staphylococcus aureus subsp aureus VRS7, a genome-scale metabolic model of Staphylococcus aureus subsp aureus VRS7, version 2.01. It holds 19 reactions and 20 genes.

1. Methyltransferase, EC 2.1.1.-
   5 Methyltetrahydropteroyltri L glutamate + S-Adenosyl-L-homocysteine + H+ <-> S-Adenosyl-L-methionine + Tetrahydropteroyltri L glutamate  (cytosol)
   Genes: MQM_RS06370

2. S-adenosylhomocysteine nucleosidase reversible, EC 3.2.2.9
   S-Adenosyl-L-homocysteine + H2O <-> Adenine + S-Ribosyl-L-homocysteine  (cytosol)
   Genes: MQM_RS12815 and MQM_RS12815

3. S-ribosylhomocysteine cleavage enzyme, EC 4.4.1.21
   S-Ribosyl-L-homocysteine -> 4,5-dihydroxy-2,3-pentanedione + L-homocysteine  (cytosol)
   Genes: MQM_RS15695

4. Cystathionine Beta-Synthase, EC 4.2.1.22
   L-homocysteine + L-serine -> L-cystathionine + H2O  (cytosol)
   Genes: 1116220.3.421_8.peg or 1116220.3.476_5.peg

5. Cystathionine G-Lyase, EC 4.4.1.1
   L-cystathionine + H2O -> 2-Oxobutanoate + L-cysteine + Ammonium  (cytosol)
   Genes: MQM_RS06780

6. O-succinylhomoserine lyase (elimination), reversible, EC 4.2.99.9
   H2O + O-Succinyl-L-homoserine <-> 2-Oxobutanoate + H+ + Ammonium + Succinate  (cytosol)
   Genes: MQM_RS06385

7. O-succinylhomoserine lyase reversible, EC 4.2.99.9
   L-cysteine + O-Succinyl-L-homoserine <-> L-cystathionine + H+ + Succinate  (cytosol)
   Genes: MQM_RS06385

8. cystathionine b-lyase, EC 4.4.1.8
   L-cystathionine + H2O -> L-homocysteine + Ammonium + Pyruvate  (cytosol)
   Genes: MQM_RS06380

9. Methionine Synthase, EC 2.1.1.13
   5-Methyltetrahydrofolate + L-homocysteine -> H+ + L-methionine + 5,6,7,8-Tetrahydrofolate  (cytosol)

10. Methionine Adenosyltransferase, EC 2.5.1.6
   ATP + H2O + L-methionine -> S-Adenosyl-L-methionine + phosphate + Diphosphate  (cytosol)
   Genes: MQM_RS13790

11. L-methionine-S-oxide reductase, reversible, EC 1.8.4.13, 1.8.4.14
   L-Methionine Sulfoxide + Reduced thioredoxin <-> H2O + L-methionine + Oxidized thioredoxin  (cytosol)
   Genes: MQM_RS18540 or MQM_RS11875

12. cysteine synthase (Thiosulfate), EC 2.5.1.47
   O-Acetyl-L-serine + Reduced thioredoxin + thiosulfate(2-) <-> Acetate + L-cysteine + H+ + Sulfite + Oxidized thioredoxin  (cytosol)
   Genes: MQM_RS05130 or MQM_RS07085

13. Cysteine Desulfhydrase, EC 4.4.1.1
   L-cysteine + H2O -> Hydrogen sulfide + Ammonium + Pyruvate  (cytosol)
   Genes: MQM_RS06780 or MQM_RS06380

14. cysteine synthase, EC 2.5.1.47
   O-Acetyl-L-serine + Hydrogen sulfide -> Acetate + L-cysteine + H+  (cytosol)
   Genes: 1116220.3.421_8.peg or 1116220.3.476_5.peg

15. O-Acetyl-L-homoserine succinate-lyase (adding cysteine), EC 2.5.1.48
   O-Acetyl-L-homoserine + L-cysteine -> Acetate + L-cystathionine + H+  (cytosol)
   Genes: 1116220.3.348.peg

16. 5 methyltetrahydropteroyltriglutamate homocysteine S methyltransferase, EC 2.1.1.14
   5 Methyltetrahydropteroyltri L glutamate + L-homocysteine -> L-methionine + Tetrahydropteroyltri L glutamate  (cytosol)
   Genes: 1116220.3.345_18.peg

17. homoserine O-trans-acetylase, EC 2.3.1.31
   Acetyl-CoA + L-homoserine <-> O-Acetyl-L-homoserine + CoA  (cytosol)
   Genes: 1116220.3.18.peg

18. Serine acetyltransferase (EC 2.3.1.30)
   Acetyl-CoA + L-serine -> O-Acetyl-L-serine + CoA  (cytosol)
   Genes: 1116220.3.1344_3.peg or 1116220.3.492_1.peg

19. L-Serine Ammonia-Lyase Ec:4.3.1.17
   L-serine -> Ammonium + Pyruvate  (cytosol)
   Genes: MQM_RS17815 and MQM_RS17810

Genes: MQM_RS06370, MQM_RS12815, MQM_RS06780, MQM_RS06380, 1116220.3.421_8.peg, 1116220.3.476_5.peg, MQM_RS05130, MQM_RS07085, 1116220.3.18.peg, MQM_RS13790, 1116220.3.348.peg, MQM_RS18540, MQM_RS11875, 1116220.3.345_18.peg, MQM_RS15695, 1116220.3.1344_3.peg, 1116220.3.492_1.peg, MQM_RS06385, MQM_RS17815, MQM_RS17810